A KEGG organism pathway
Organism: Kaustia mangrovi (Prokaryotes > Bacteria > Alphaproteobacteria > Kaustia) (part 7 of 8)
Derived from the reference map by orthology, which does not show that the pathway is active here.

Further reactions:
* (S)-3-Methyl-2-oxopentanoic acid <=> [Dihydrolipoyllysine-residue (2-methylpropanoyl)transferase] S-(2-methylbutanoyl)dihydrolipoyllysine. (S)-3-Methyl-2-oxopentanoic acid + Enzyme N6-(lipoyl)lysine <=> [Dihydrolipoyllysine-residue (2-methylpropanoyl)transferase] S-(2-methylbutanoyl)dihydrolipoyllysine + CO2 (R04225, EC 1.2.4.4). Catalysed by 2-oxoisovalerate dehydrogenase E1 component subunit alpha: pdhA; 2-oxoisovalerate dehydrogenase E1 component subunit beta: HW532_09290; 2-oxoisovalerate dehydrogenase E1 component: HW532_06905.
* (S)-2-Methylbutanoyl-CoA <=> [Dihydrolipoyllysine-residue (2-methylpropanoyl)transferase] S-(2-methylbutanoyl)dihydrolipoyllysine. (S)-2-Methylbutanoyl-CoA + Enzyme N6-(dihydrolipoyl)lysine <=> CoA + [Dihydrolipoyllysine-residue (2-methylpropanoyl)transferase] S-(2-methylbutanoyl)dihydrolipoyllysine (R03174, EC 2.3.1.168). Catalysed by 2-oxoisovalerate dehydrogenase E2 component (dihydrolipoyl transacylase): HW532_09295.
* D-Fructose <=> D-Fructose 6-phosphate. ATP + D-Fructose <=> ADP + D-Fructose 6-phosphate (R00760, EC 2.7.1.4). Catalysed by fructokinase: HW532_02090.
* D-Fructose 1-phosphate <=> Glycerone phosphate. D-Fructose 1-phosphate <=> Glycerone phosphate + D-Glyceraldehyde (R02568, EC 4.1.2.13). Catalysed by fructose-bisphosphate aldolase, class I: HW532_15270.
* D-Mannose <=> D-Mannose 6-phosphate. Protein N(pi)-phospho-L-histidine + D-Mannose <=> Protein histidine + D-Mannose 6-phosphate (R02630, EC 2.7.1.191). Catalysed by mannose PTS system EIIA component: HW532_07430.
* CTP <=> CMP. CTP + H2O <=> CMP + Diphosphate (R00515, EC 3.6.1.9, 3.6.1.-). Catalysed by nucleoside triphosphate diphosphatase: mazG; nucleoside triphosphate pyrophosphatase: maf (HW532_07345), HW532_12030.
* CMP <=> Cytidine. CMP + H2O <=> Cytidine + Orthophosphate (R00511, EC 3.1.3.5). Catalysed by 5'/3'-nucleotidase: surE.
* CDP <=> CMP. ATP + CMP <=> ADP + CDP (R00512, EC 2.7.4.25). Catalysed by CMP/dCMP kinase: HW532_07555.
* dCTP <=> dUTP. dCTP + H2O <=> dUTP + Ammonia (R02325, EC 3.5.4.13). Catalysed by dCTP deaminase: HW532_13280.
* dUDP <=> dUMP. ATP + dUMP <=> ADP + dUDP (R02098, EC 2.7.4.9). Catalysed by dTMP kinase: HW532_01785.
* D-Lysine <=> 6-Amino-2-oxohexanoate. D-Lysine + 2-Oxo acid <=> 6-Amino-2-oxohexanoate + D-Amino acid (R02851, EC 2.6.1.21). Catalysed by D-alanine transaminase: HW532_11150, HW532_16145.
* Cadaverine <=> 5-Aminopentanal. Cadaverine + H2O + Oxygen <=> 5-Aminopentanal + Ammonia + Hydrogen peroxide (R06740, EC 1.4.3.21). Catalysed by primary-amine oxidase: HW532_00860.
* L-Serine <=> L-Cysteine. L-Serine + Hydrogen sulfide <=> L-Cysteine + H2O (R00891, EC 4.2.1.22). Catalysed by cystathionine beta-synthase: HW532_20295.
* L-Serine <=> 5,10-Methylenetetrahydromethanopterin. L-Serine + 5,6,7,8-Tetrahydromethanopterin <=> 5,10-Methylenetetrahydromethanopterin + Glycine + H2O (R09099, EC 2.1.2.1). Catalysed by glycine hydroxymethyltransferase: HW532_20730.
* N-Acetyl-D-glucosamine <=> N-Acetyl-alpha-D-glucosamine 1-phosphate. N-Acetyl-D-glucosamine + ATP <=> N-Acetyl-alpha-D-glucosamine 1-phosphate + ADP (R08968, EC 2.7.1.162, 2.7.1.-). Catalysed by N-acetylmuramate 1-kinase: tsaE.
* Chitobiose <=> N-Acetyl-D-glucosamine. Chitobiose + H2O <=> 2 N-Acetyl-D-glucosamine (R00022, EC 3.2.1.52). Catalysed by beta-N-acetylhexosaminidase: nagZ (HW532_02465).
* Uroporphyrinogen I <=> Coproporphyrinogen I. Uroporphyrinogen I <=> Coproporphyrinogen I + 4 CO2 (R04972, EC 4.1.1.37). Catalysed by uroporphyrinogen decarboxylase: HW532_12020.
* Heme <=> Heme O. Heme + H2O + trans,trans-Farnesyl diphosphate <=> Heme O + Diphosphate (R07411, EC 2.5.1.141). Catalysed by heme o synthase: HW532_05120.
* Heme O <=> Heme A. Heme O + H2O + 2 Acceptor <=> Heme A + 2 Reduced acceptor (R07412, EC 1.17.99.9). Catalysed by heme a synthase: HW532_21140.
* Hydroxyproline <=> L-1-Pyrroline-3-hydroxy-5-carboxylate. Hydroxyproline + NAD+ <=> L-1-Pyrroline-3-hydroxy-5-carboxylate + NADH + H+ (R03291, EC 1.5.1.2). Catalysed by pyrroline-5-carboxylate reductase: HW532_17195.
* Hydroxyproline <=> L-1-Pyrroline-3-hydroxy-5-carboxylate. Hydroxyproline + NADP+ <=> L-1-Pyrroline-3-hydroxy-5-carboxylate + NADPH + H+ (R03293, EC 1.5.1.2). Catalysed by pyrroline-5-carboxylate reductase: HW532_17195.
* alpha-D-Ribose 1-phosphate <=> D-Ribose 5-phosphate (R01057, EC 5.4.2.2). Catalysed by phosphomannomutase / phosphoglucomutase: HW532_03855.
* UMP <=> UTP. UTP + H2O <=> UMP + Diphosphate (R00662, EC 3.6.1.9, 3.6.1.-). Catalysed by nucleoside triphosphate diphosphatase: mazG; nucleoside triphosphate pyrophosphatase: maf, HW532_12030.
* UMP <=> Uridine. UMP + H2O <=> Uridine + Orthophosphate (R00963, EC 3.1.3.5). Catalysed by 5'/3'-nucleotidase: surE.
* Thiamin diphosphate <=> Thiamin triphosphate. Thiamin diphosphate + ADP <=> Thiamin triphosphate + AMP (R11319, EC 2.7.4.3). Catalysed by adenylate kinase: HW532_00545.
* Inositol 1-phosphate <=> myo-Inositol. Inositol 1-phosphate + H2O <=> myo-Inositol + Orthophosphate (R01185, EC 3.1.3.25). Catalysed by myo-inositol-1(or 4)-monophosphatase: HW532_05180, HW532_15250.
* Menaquinone <=> Menaquinol. Menaquinone + H+ + NADH <=> Menaquinol + NAD+ (R02964, EC 1.6.5.2). Catalysed by NAD(P)H dehydrogenase (quinone): HW532_01560.
* 2-Polyprenyl-6-methoxyphenol <=> 2-Polyprenyl-6-methoxy-1,4-benzoquinone. 2-Polyprenyl-6-methoxyphenol + Oxygen <=> 2-Polyprenyl-6-methoxy-1,4-benzoquinone + H2O (R08773, EC 1.14.13.-). Catalysed by 2-octaprenyl-6-methoxyphenol hydroxylase: HW532_00845, HW532_11910.
* 2-Polyprenyl-6-methoxy-1,4-benzoquinone <=> 2-Polyprenyl-3-methyl-6-methoxy-1,4-benzoquinone. 2-Polyprenyl-6-methoxy-1,4-benzoquinone + S-Adenosyl-L-methionine <=> 2-Polyprenyl-3-methyl-6-methoxy-1,4-benzoquinone + S-Adenosyl-L-homocysteine (R08774). Catalysed by demethylmenaquinone methyltransferase / 2-methoxy-6-polyprenyl-1,4-benzoquinol methylase: ubiE.
* Links Ubiquinol and Ubiquinone. 2 Ubiquinol + Oxygen + 4 H+ <=> 2 Ubiquinone + 2 H2O + 4 H+ (R11325, EC 7.1.1.7). Catalysed by cytochrome bd ubiquinol oxidase subunit I: HW532_11850, HW532_21680; cytochrome bd ubiquinol oxidase subunit II: cydB (HW532_11855).
* Links Ubiquinol and Ubiquinone. 2 Ubiquinol + Oxygen + 8 H+ <=> 2 Ubiquinone + 2 H2O + 8 H+ (R11335, EC 7.1.1.3). Catalysed by cytochrome o ubiquinol oxidase subunit II: cyoA (HW532_12580); cytochrome o ubiquinol oxidase subunit I: cyoB (HW532_12575).
* meso-2,6-Diaminoheptanedioate <=> UDP-N-acetylmuramoyl-L-alanyl-gamma-D-glutamyl-meso-2,6-diaminopimelate. ATP + UDP-N-acetylmuramoyl-L-alanyl-D-glutamate + meso-2,6-Diaminoheptanedioate <=> ADP + Orthophosphate + UDP-N-acetylmuramoyl-L-alanyl-gamma-D-glutamyl-meso-2,6-diaminopimelate (R02788, EC 6.3.2.13). Catalysed by UDP-N-acetylmuramoyl-L-alanyl-D-glutamate--2,6-diaminopimelate ligase: HW532_20580.
* UDP-N-acetylmuramoyl-L-alanyl-gamma-D-glutamyl-meso-2,6-diaminopimelate <=> UDP-N-acetylmuramoyl-L-alanyl-D-glutamyl-6-carboxy-L-lysyl-D-alanyl-D-alanine. ATP + UDP-N-acetylmuramoyl-L-alanyl-gamma-D-glutamyl-meso-2,6-diaminopimelate + D-Alanyl-D-alanine <=> ADP + Orthophosphate + UDP-N-acetylmuramoyl-L-alanyl-D-glutamyl-6-carboxy-L-lysyl-D-alanyl-D-alanine (R04617, EC 6.3.2.10). Catalysed by UDP-N-acetylmuramoyl-tripeptide--D-alanyl-D-alanine ligase: HW532_20585.
* UDP-N-acetylmuramoyl-L-alanyl-D-glutamyl-6-carboxy-L-lysyl-D-alanyl-D-alanine <=> Undecaprenyl-diphospho-N-acetylmuramoyl-L-alanyl-D-glutamyl-meso-2,6-diaminopimeloyl-D-alanyl-D-alanine. UDP-N-acetylmuramoyl-L-alanyl-D-glutamyl-6-carboxy-L-lysyl-D-alanyl-D-alanine + di-trans,poly-cis-Undecaprenyl phosphate <=> UMP + Undecaprenyl-diphospho-N-acetylmuramoyl-L-alanyl-D-glutamyl-meso-2,6-diaminopimeloyl-D-alanyl-D-alanine (R05630, EC 2.7.8.13). Catalysed by phospho-N-acetylmuramoyl-pentapeptide-transferase: HW532_20590.
* UDP-glucose <=> D-Glucose 1-phosphate. UDP-glucose + H2O <=> UMP + D-Glucose 1-phosphate (R00287, EC 3.6.1.9). Catalysed by nucleoside triphosphate diphosphatase: mazG.
* D-Glucuronolactone <=> D-Glucarate. D-Glucuronolactone + NAD+ + 2 H2O <=> D-Glucarate + NADH + H+ (R02957, EC 1.2.1.3). Catalysed by aldehyde dehydrogenase (NAD+): HW532_01680.
* 5-Dehydro-4-deoxy-D-glucarate <=> 2,5-Dioxopentanoate. 5-Dehydro-4-deoxy-D-glucarate <=> 2,5-Dioxopentanoate + H2O + CO2 (R02279, EC 4.2.1.41). Catalysed by 5-dehydro-4-deoxyglucarate dehydratase: kdgD (HW532_00720).
* 2,5-Dioxopentanoate <=> 2-Oxoglutarate. 2,5-Dioxopentanoate + NAD+ + H2O <=> 2-Oxoglutarate + NADH + H+ (R11768, EC 1.2.1.-). Catalysed by alpha-ketoglutaric semialdehyde dehydrogenase: HW532_00740.
* O-Succinyl-L-homoserine <=> 2-Oxobutanoate. O-Succinyl-L-homoserine + H2O <=> 2-Oxobutanoate + Succinate + Ammonia (R00999, EC 2.5.1.48). Catalysed by cystathionine gamma-synthase: HW532_04700.
* O-Succinyl-L-homoserine <=> L-Homocysteine. O-Succinyl-L-homoserine + Hydrogen sulfide <=> L-Homocysteine + Succinate (R01288, EC 2.5.1.48, 2.5.1.-). Catalysed by cystathionine gamma-synthase: HW532_04700; O-succinylhomoserine sulfhydrylase: metZ (HW532_00885).
* Indolepyruvate <=> Indole-3-acetaldehyde. Indolepyruvate <=> Indole-3-acetaldehyde + CO2 (R01974, EC 4.1.1.74). Catalysed by indolepyruvate decarboxylase: ipdC (HW532_21720).
* Indole-3-acetaldehyde <=> Indole-3-acetate. Indole-3-acetaldehyde + NAD+ + H2O <=> Indole-3-acetate + NADH + H+ (R02678, EC 1.2.1.3). Catalysed by aldehyde dehydrogenase (NAD+): HW532_01680.
* (Indol-3-yl)acetamide <=> Indole-3-acetate. (Indol-3-yl)acetamide + H2O <=> Indole-3-acetate + Ammonia (R03096, EC 3.5.1.4). Catalysed by amidase: HW532_08875.
* (Indol-3-yl)acetamide <=> 3-Indoleacetonitrile. (Indol-3-yl)acetamide <=> 3-Indoleacetonitrile + H2O (R04020, EC 4.2.1.84). Catalysed by nitrile hydratase subunit alpha: nthA (HW532_05650); nitrile hydratase subunit beta: nthB (HW532_05645).
* Benzoyl-CoA <=> Benzoate. ATP + Benzoate + CoA <=> AMP + Diphosphate + Benzoyl-CoA (R01422, EC 6.2.1.25). Catalysed by 4-hydroxybenzoate-CoA ligase: HW532_10710.
* 4-Hydroxybenzoyl-CoA <=> 4-Hydroxybenzoate. ATP + 4-Hydroxybenzoate + CoA <=> AMP + Diphosphate + 4-Hydroxybenzoyl-CoA (R01300, EC 6.2.1.27). Catalysed by 4-hydroxybenzoate-CoA ligase: HW532_10710.
* 4-Hydroxybenzoyl-CoA <=> 4-Hydroxybenzoate. 4-Hydroxybenzoyl-CoA + H2O <=> 4-Hydroxybenzoate + CoA (R01301, EC 3.1.2.23). Catalysed by 4-hydroxybenzoyl-CoA thioesterase: HW532_10745.
* Phenylacetyl-CoA <=> Phenylacetic acid. Phenylacetyl-CoA + H2O <=> Phenylacetic acid + CoA (R09840, EC 3.1.2.-). Catalysed by acyl-CoA thioesterase: paaI (HW532_16750).
* 3-Hydroxyanthranilate <=> Cinnavalininate. 2 3-Hydroxyanthranilate + 4 Oxygen <=> Cinnavalininate + 2 Superoxide + 2 Hydrogen peroxide + 2 H+ (R02670, EC 1.11.1.21). Catalysed by catalase-peroxidase: katG.
* Nicotinate D-ribonucleotide <=> Nicotinate. Nicotinate D-ribonucleotide + Diphosphate + ADP + Orthophosphate <=> Nicotinate + 5-Phospho-alpha-D-ribose 1-diphosphate + ATP + H2O + H+ (R01724, EC 6.3.4.21). Catalysed by nicotinate phosphoribosyltransferase: HW532_21875.
* Nicotinate <=> Nicotinamide. Nicotinamide + H2O <=> Nicotinate + Ammonia (R01268, EC 3.5.1.19). Catalysed by nicotinamidase/pyrazinamidase: pncA (HW532_00160).
* Nicotinate D-ribonucleotide <=> Deamino-NAD+. Deamino-NAD+ + H2O <=> AMP + Nicotinate D-ribonucleotide (R03004, EC 3.6.1.22, 3.6.1.9). Catalysed by NAD+ diphosphatase: nudC (HW532_14825); nucleoside triphosphate diphosphatase: mazG.
* Nicotinate D-ribonucleotide <=> Nicotinate D-ribonucleoside. Nicotinate D-ribonucleotide + H2O <=> Nicotinate D-ribonucleoside + Orthophosphate (R03346, EC 3.1.3.5). Catalysed by 5'/3'-nucleotidase: surE.
* NAD+ <=> NADP+. ATP + NAD+ <=> ADP + NADP+ (R00104, EC 2.7.1.23). Catalysed by NAD+ kinase: HW532_00190.
* NAD+ <=> Nicotinamide. NAD+ + Histone N6-acetyl-L-lysine + H2O <=> Nicotinamide + Histone-L-lysine + O-Acetyl-ADP-ribose + H+ (R10633, EC 2.3.1.286). Catalysed by NAD-dependent protein deacetylase/lipoamidase: HW532_03010.
* NAD+ <=> Nicotinamide. NAD+ + Protein N6-acetyl-L-lysine + H2O <=> Nicotinamide + Protein lysine + O-Acetyl-ADP-ribose + H+ (R10634, EC 2.3.1.286). Catalysed by NAD-dependent protein deacetylase/lipoamidase: HW532_03010.
* NAD+ <=> NADP+. NADPH + NAD+ + H+ <=> NADP+ + NADH + H+ (R13176, EC 7.1.1.1). Catalysed by proton-translocating NAD(P)+ transhydrogenase subunit alpha: HW532_05275, HW532_05280; proton-translocating NAD(P)+ transhydrogenase subunit beta: HW532_05270.
* dGDP <=> dGTP. dGTP + Pyruvate <=> dGDP + Phosphoenolpyruvate (R01858, EC 2.7.1.40). Catalysed by pyruvate kinase: pyk.
* dGDP <=> dGMP. ATP + dGMP <=> ADP + dGDP (R02090, EC 2.7.4.8). Catalysed by guanylate kinase: gmk.
* dCDP <=> dCMP. ATP + dCMP <=> ADP + dCDP (R01665, EC 2.7.4.25). Catalysed by CMP/dCMP kinase: HW532_07555.
* 4-Methyl-2-oxopentanoate <=> L-Leucine. L-Leucine + H2O + NAD+ <=> 4-Methyl-2-oxopentanoate + Ammonia + NADH + H+ (R01088, EC 1.4.1.9). Catalysed by leucine dehydrogenase: HW532_01065.
* Links Enzyme N6-(lipoyl)lysine + 4-Methyl-2-oxopentanoate and [Dihydrolipoyllysine-residue (2-methylpropanoyl)transferase] S-(3-methylbutanoyl)dihydrolipoyllysine. 4-Methyl-2-oxopentanoate + Enzyme N6-(lipoyl)lysine <=> [Dihydrolipoyllysine-residue (2-methylpropanoyl)transferase] S-(3-methylbutanoyl)dihydrolipoyllysine + CO2 (R01702, EC 1.2.4.4). Catalysed by 2-oxoisovalerate dehydrogenase E1 component subunit alpha: pdhA; 2-oxoisovalerate dehydrogenase E1 component subunit beta: HW532_09290; 2-oxoisovalerate dehydrogenase E1 component: HW532_06905.
* L-Alanine <=> Pyruvate. L-Alanine + NAD+ + H2O <=> Pyruvate + Ammonia + NADH + H+ (R00396, EC 1.4.1.1). Catalysed by alanine dehydrogenase: ald (HW532_18040).
* L-Alanine <=> D-Alanine (R00401, EC 5.1.1.1). Catalysed by alanine racemase: alr (HW532_19445).
* 2,3-Dihydroxytoluene <=> 2-Hydroxy-6-keto-2,4-heptadienoate. 2,3-Dihydroxytoluene + Oxygen <=> 2-Hydroxy-6-keto-2,4-heptadienoate (R04089, EC 1.13.11.2). Catalysed by catechol 2,3-dioxygenase: HW532_17575.
* Formate <=> CO2. Formate + NAD+ <=> H+ + CO2 + NADH (R00519, EC 1.17.1.9). Catalysed by formate dehydrogenase major subunit: fdhF (HW532_11235), HW532_19965; formate dehydrogenase iron-sulfur subunit: HW532_16180, HW532_19970; formate dehydrogenase subunit delta: HW532_16165; formate dehydrogenase subunit gamma: HW532_16185, HW532_19980; formate dehydrogenase beta subunit: HW532_11330.
* L-Citrulline <=> L-Arginine. L-Arginine + H2O <=> L-Citrulline + Ammonia (R00552, EC 3.5.3.6). Catalysed by arginine deiminase: HW532_12595.
* 4-Guanidinobutanamide <=> 4-Guanidinobutanoate. 4-Guanidinobutanamide + H2O <=> 4-Guanidinobutanoate + Ammonia (R03180, EC 3.5.1.4). Catalysed by amidase: HW532_08875.
* 4-Guanidinobutanal <=> 4-Guanidinobutanoate. 4-Guanidinobutanal + NAD+ + H2O <=> 4-Guanidinobutanoate + NADH + H+ (R03177, EC 1.2.1.54). Catalysed by 4-guanidinobutyraldehyde dehydrogenase / NAD-dependent aldehyde dehydrogenase: HW532_02065.
* D-Arginine <=> 5-Guanidino-2-oxopentanoate. D-Arginine + 2-Oxo acid <=> 5-Guanidino-2-oxopentanoate + D-Amino acid (R02924, EC 2.6.1.21). Catalysed by D-alanine transaminase: HW532_11150, HW532_16145.
* L-Arginine <=> Octopine. Octopine + H2O + Acceptor <=> L-Arginine + Pyruvate + Reduced acceptor (R12707). Catalysed by octopine oxidase subunit A: HW532_08825; octopine oxidase subunit B: HW532_08835.
* Indole <=> L-Tryptophan. L-Serine + Indole <=> L-Tryptophan + H2O (R00674, EC 4.2.1.20). Catalysed by tryptophan synthase alpha chain: HW532_07510; tryptophan synthase beta chain: trpB.
* Pyridoxal phosphate <=> Pyridoxamine phosphate. Pyridoxamine phosphate + H2O + Oxygen <=> Pyridoxal phosphate + Ammonia + Hydrogen peroxide (R00277, EC 1.4.3.5). Catalysed by pyridoxamine 5'-phosphate oxidase: pdxH.
* Pyridoxamine phosphate <=> Pyridoxamine. ATP + Pyridoxamine <=> ADP + Pyridoxamine phosphate (R02493, EC 2.7.1.35). Catalysed by pyridoxine kinase: pdxY.
* D-Gluconic acid <=> D-Glucono-1,5-lactone. D-Glucono-1,5-lactone + H2O <=> D-Gluconic acid (R01519, EC 3.1.1.17). Catalysed by gluconolactonase: HW532_03285.
* D-Glucono-1,5-lactone <=> beta-D-Glucose. beta-D-Glucose + NAD+ <=> D-Glucono-1,5-lactone + NADH + H+ (R01520, EC 1.1.1.47). Catalysed by glucose 1-dehydrogenase: HW532_05215.
* D-Glucono-1,5-lactone <=> beta-D-Glucose. beta-D-Glucose + NADP+ <=> D-Glucono-1,5-lactone + NADPH + H+ (R01521, EC 1.1.1.47). Catalysed by glucose 1-dehydrogenase: HW532_05215.
* O-Phospho-L-serine <=> L-Cysteine. O-Phospho-L-serine + Hydrogen sulfide <=> L-Cysteine + Orthophosphate (R07274, EC 2.5.1.47). Catalysed by cysteine synthase: HW532_02670.
* Thymine <=> Thymidine. Thymidine + Orthophosphate <=> Thymine + 2-Deoxy-D-ribose 1-phosphate (R01570, EC 2.4.2.4). Catalysed by thymidine phosphorylase: phnN (HW532_07005), HW532_07030.
* dTTP <=> dTMP. dTTP + H2O <=> dTMP + Diphosphate (R11323, EC 3.6.1.9, 3.6.1.-). Catalysed by nucleoside triphosphate diphosphatase: mazG; nucleoside triphosphate pyrophosphatase: maf, HW532_12030.
* Thymidine <=> dTMP. dTMP + H2O <=> Thymidine + Orthophosphate (R01569, EC 3.1.3.5, 3.1.3.89). Catalysed by 5'/3'-nucleotidase: surE; 5'-nucleotidase: HW532_04830, HW532_21475.
* 3-Hydroxypimeloyl-CoA <=> 3-Oxopimeloyl-CoA. 3-Hydroxypimeloyl-CoA + NAD+ <=> 3-Oxopimeloyl-CoA + NADH + H+ (R05305, EC 1.1.1.35). Catalysed by 3-hydroxyacyl-CoA dehydrogenase / enoyl-CoA hydratase / 3-hydroxybutyryl-CoA epimerase: HW532_01080; 3-hydroxyacyl-CoA dehydrogenase: HW532_11590.
* Biotin <=> Biotinyl-5'-AMP. ATP + Biotin <=> Diphosphate + Biotinyl-5'-AMP (R01074, EC 6.3.4.15). Catalysed by BirA family transcriptional regulator, biotin operon repressor / biotin---[acetyl-CoA-carboxylase] ligase: HW532_20000, HW532_20195.
* Biotinyl-5'-AMP <=> Holo-[carboxylase]. Biotinyl-5'-AMP + Apo-[carboxylase] <=> AMP + Holo-[carboxylase] (R05145, EC 6.3.4.15). Catalysed by BirA family transcriptional regulator, biotin operon repressor / biotin---[acetyl-CoA-carboxylase] ligase: HW532_20000, HW532_20195.
* Allantoate <=> (S)-Ureidoglycine. Allantoate + H2O <=> (S)-Ureidoglycine + Ammonia + CO2 (R02423, EC 3.5.3.9). Catalysed by allantoate deiminase: HW532_14575.
* HCO3- <=> CO2. HCO3- + H+ <=> CO2 + H2O (R10092, EC 4.2.1.1). Catalysed by carbonic anhydrase: HW532_00185; carbonic anhydrase: HW532_14180.
* 4a-Hydroxytetrahydrobiopterin <=> Dihydrobiopterin. 4a-Hydroxytetrahydrobiopterin <=> Dihydrobiopterin + H2O (R04734, EC 4.2.1.96). Catalysed by 4a-hydroxytetrahydrobiopterin dehydratase: HW532_06095.
* Tetrahydrobiopterin <=> 7,8-Dihydrobiopterin. Tetrahydrobiopterin + NADP+ <=> 7,8-Dihydrobiopterin + NADPH + H+ (R11765, EC 1.5.1.3). Catalysed by dihydrofolate reductase: HW532_20290.
* L-Ornithine <=> L-Proline. L-Ornithine <=> L-Proline + Ammonia (R00671, EC 4.3.1.12). Catalysed by ornithine cyclodeaminase: HW532_09415.
* Tyramine <=> 4-Hydroxyphenylacetaldehyde. Tyramine + H2O + Oxygen <=> 4-Hydroxyphenylacetaldehyde + Ammonia + Hydrogen peroxide (R02382, EC 1.4.3.21). Catalysed by primary-amine oxidase: HW532_00860.
* (S)-3-Sulfolactate <=> 3-Sulfopyruvate. (S)-3-Sulfolactate + NAD+ <=> 3-Sulfopyruvate + NADH + H+ (R05693, EC 1.1.1.310). Catalysed by (S)-sulfolactate dehydrogenase: HW532_06430.
* (2R)-3-Sulfolactate <=> 3-Sulfopyruvate. (2R)-3-Sulfolactate + NADP+ <=> 3-Sulfopyruvate + NADPH + H+ (R07137, EC 1.1.1.338). Catalysed by (2R)-3-sulfolactate dehydrogenase (NADP+): HW532_06425.
* (2R)-3-Sulfolactate <=> Pyruvate. (2R)-3-Sulfolactate <=> Pyruvate + HSO3- (R07633, EC 4.4.1.24). Catalysed by (2R)-sulfolactate sulfo-lyase subunit alpha: HW532_06460; (2R)-sulfolactate sulfo-lyase subunit beta: HW532_06455.
* 1,3-Diaminopropane <=> 3-Aminopropanal. 1,3-Diaminopropane + Oxygen + H2O <=> 3-Aminopropanal + Ammonia + Hydrogen peroxide (R03139, EC 1.4.3.21). Catalysed by primary-amine oxidase: HW532_00860.
* 3-Dehydrosphinganine <=> Oxidized ceramide. 3-Dehydrosphinganine + Acyl-CoA <=> Oxidized ceramide + CoA (R13552, EC 2.3.1.-). Catalysed by bacterial ceramide synthase: HW532_17015.
* Reduced FMN <=> FMN. Reduced FMN + NADP+ <=> FMN + NADPH + H+ (R05706, EC 1.5.1.38). Catalysed by FMN reductase: HW532_08120.
* Methylamine <=> Formaldehyde. Methylamine + H2O + 2 Amicyanin <=> Formaldehyde + Ammonia + 2 Reduced amicyanin + 2 H+ (R00606, EC 1.4.9.1). Catalysed by quinohemoprotein amine dehydrogenase: peaA (HW532_09310).
* S-(Hydroxymethyl)glutathione <=> S-Formylglutathione. S-(Hydroxymethyl)glutathione + NAD+ <=> S-Formylglutathione + NADH + H+ (R06983, EC 1.1.1.284). Catalysed by S-(hydroxymethyl)glutathione dehydrogenase / alcohol dehydrogenase: HW532_20305.
* S-Formylglutathione <=> Formate. S-Formylglutathione + H2O <=> Formate + Glutathione (R00527, EC 3.1.2.12). Catalysed by S-formylglutathione hydrolase: fghA (HW532_20515).
* N-Methyl-L-glutamate <=> Formaldehyde. N-Methyl-L-glutamate + Acceptor + H2O <=> L-Glutamate + Formaldehyde + Reduced acceptor (R00609, EC 1.5.99.5). Catalysed by methylglutamate dehydrogenase subunit A: HW532_11170; methylglutamate dehydrogenase subunit B: HW532_11165; methylglutamate dehydrogenase subunit D: HW532_11155.
* Dimethylamine <=> Methylamine. Dimethylamine + H2O + Electron-transferring flavoprotein <=> Methylamine + Formaldehyde + Reduced electron-transferring flavoprotein (R01588, EC 1.5.8.1). Catalysed by dimethylamine/trimethylamine dehydrogenase: HW532_16390.
* Trimethylamine <=> Dimethylamine. Trimethylamine + H2O + Electron-transferring flavoprotein <=> Dimethylamine + Formaldehyde + Reduced electron-transferring flavoprotein (R02511, EC 1.5.8.2). Catalysed by dimethylamine/trimethylamine dehydrogenase: HW532_16390.
* D-Galacturonate <=> D-Galactaro-1,5-lactone. D-Galacturonate + NAD+ <=> D-Galactaro-1,5-lactone + NADH + H+ (R10841, EC 1.1.1.203). Catalysed by uronate dehydrogenase: HW532_00735.
* Methyl acetate <=> Acetate. Methyl acetate + H2O <=> Acetate + Methanol (R10705, EC 3.1.1.114). Catalysed by methyl acetate hydrolase: HW532_18160.
* Molybdoenzyme molybdenum cofactor <=> Guanylyl molybdenum cofactor. Molybdoenzyme molybdenum cofactor + GTP <=> Guanylyl molybdenum cofactor + Diphosphate (R11581, EC 2.7.7.77). Catalysed by molybdenum cofactor guanylyltransferase: mobA (HW532_11365).
* Ureidoacrylate <=> Aminoacrylate. Ureidoacrylate + H2O <=> Aminoacrylate + Carbamate (R09980, EC 3.5.1.110). Catalysed by ureidoacrylate peracid hydrolase: HW532_09195.
* Sarcosine <=> Betaine. 2 S-Adenosyl-L-methionine + Sarcosine <=> 2 S-Adenosyl-L-homocysteine + Betaine (R10061, EC 2.1.1.157). Catalysed by sarcosine/dimethylglycine N-methyltransferase: HW532_17810.
* Dopamine <=> 3,4-Dihydroxyphenylacetaldehyde. Dopamine + H2O + Oxygen <=> 3,4-Dihydroxyphenylacetaldehyde + Ammonia + Hydrogen peroxide (R04300, EC 1.4.3.21). Catalysed by primary-amine oxidase: HW532_00860.
* 5-Oxoproline <=> L-Glutamate. ATP + 5-Oxoproline + 2 H2O <=> ADP + Orthophosphate + L-Glutamate (R00251, EC 3.5.2.9). Catalysed by 5-oxoprolinase (ATP-hydrolysing): HW532_20525; 5-oxoprolinase (ATP-hydrolysing) subunit A: HW532_16140; 5-oxoprolinase (ATP-hydrolysing) subunit C: HW532_16090.
* Propanoate <=> Propanoyl-CoA. ATP + Propanoate + CoA <=> AMP + Diphosphate + Propanoyl-CoA (R00925, EC 6.2.1.1, 6.2.1.17). Catalysed by acetyl-CoA synthetase: acs; propionyl-CoA synthetase: HW532_05220.
* D-Tagatose 6-phosphate <=> D-Tagatose 1,6-bisphosphate. D-Tagatose 6-phosphate + ATP <=> D-Tagatose 1,6-bisphosphate + ADP (R03236, EC 2.7.1.11). Catalysed by 6-phosphofructokinase 2: HW532_03935.
* D-Tagatose 6-phosphate <=> D-Tagatose 1,6-bisphosphate. CTP + D-Tagatose 6-phosphate <=> CDP + D-Tagatose 1,6-bisphosphate (R03237, EC 2.7.1.11). Catalysed by 6-phosphofructokinase 2: HW532_03935.
* D-Tagatose 6-phosphate <=> D-Tagatose 1,6-bisphosphate. UTP + D-Tagatose 6-phosphate <=> UDP + D-Tagatose 1,6-bisphosphate (R03238, EC 2.7.1.11). Catalysed by 6-phosphofructokinase 2: HW532_03935.
* D-Tagatose 6-phosphate <=> D-Tagatose 1,6-bisphosphate. ITP + D-Tagatose 6-phosphate <=> IDP + D-Tagatose 1,6-bisphosphate (R03239, EC 2.7.1.11). Catalysed by 6-phosphofructokinase 2: HW532_03935.
* myo-Inositol 4-phosphate <=> myo-Inositol. myo-Inositol 4-phosphate + H2O <=> myo-Inositol + Orthophosphate (R01186, EC 3.1.3.25). Catalysed by myo-inositol-1(or 4)-monophosphatase: HW532_05180, HW532_15250.
* 4-Aminobutyraldehyde <=> 4-Aminobutanoate. 4-Aminobutyraldehyde + NADP+ + H2O <=> 4-Aminobutanoate + NADPH + H+ (R01986, EC 1.2.1.3). Catalysed by aldehyde dehydrogenase (NAD+): HW532_01680.
* 4-Aminobutyraldehyde <=> 4-Aminobutanoate. 4-Aminobutyraldehyde + NAD+ + H2O <=> 4-Aminobutanoate + NADH + H+ (R02549, EC 1.2.1.3, 1.2.1.-). Catalysed by aldehyde dehydrogenase (NAD+): HW532_01680; 4-guanidinobutyraldehyde dehydrogenase / NAD-dependent aldehyde dehydrogenase: HW532_02065.
* N-Methylputrescine <=> 1-Methylpyrrolinium. N-Methylputrescine + Oxygen + H+ <=> 1-Methylpyrrolinium + Hydrogen peroxide + Ammonia (R04027, EC 1.4.3.21). Catalysed by primary-amine oxidase: HW532_00860.
* Putrescine <=> 4-Aminobutyraldehyde. Putrescine + Pyruvate <=> 4-Aminobutyraldehyde + L-Alanine (R08714, EC 2.6.1.113). Catalysed by putrescine---pyruvate transaminase: HW532_17990.
* 3,4-Dihydroxymandelaldehyde <=> 3,4-Dihydroxyphenylethyleneglycol. 3,4-Dihydroxyphenylethyleneglycol + NAD+ <=> 3,4-Dihydroxymandelaldehyde + NADH + H+ (R04880, EC 1.1.1.1). Catalysed by S-(hydroxymethyl)glutathione dehydrogenase / alcohol dehydrogenase: HW532_20305; alcohol dehydrogenase, propanol-preferring: HW532_10450, adhP.
* N-Methylhydantoin <=> N-Carbamoylsarcosine. ATP + N-Methylhydantoin + 2 H2O <=> ADP + Orthophosphate + N-Carbamoylsarcosine (R03187, EC 3.5.2.14). Catalysed by N-methylhydantoinase A: HW532_01660, HW532_09115, HW532_09940, HW532_11555; N-methylhydantoinase B: HW532_01665, HW532_02900, HW532_09110, HW532_09945, HW532_11560.
* L-Glutamate 5-semialdehyde <=> L-Glutamate. L-Glutamate 5-semialdehyde + NAD+ + H2O <=> L-Glutamate + NADH + H+ (R00245, EC 1.2.1.88). Catalysed by RHH-type transcriptional regulator, proline utilization regulon repressor / proline dehydrogenase / delta 1-pyrroline-5-carboxylate dehydrogenase: putA.
* 3'-Phosphoadenylyl sulfate <=> Adenylyl sulfate. 3'-Phosphoadenylyl sulfate + H2O <=> Adenylyl sulfate + Orthophosphate (R00508, EC 3.1.3.7). Catalysed by 3'(2'), 5'-bisphosphate nucleotidase: cysQ (HW532_15525).
* sn-Glycerol 3-phosphate <=> Glycerone phosphate. sn-Glycerol 3-phosphate + NAD+ <=> Glycerone phosphate + NADH + H+ (R00842, EC 1.1.1.94). Catalysed by glycerol-3-phosphate dehydrogenase (NAD(P)+): HW532_05700.
* sn-Glycerol 3-phosphate <=> Glycerone phosphate. sn-Glycerol 3-phosphate + NADP+ <=> Glycerone phosphate + NADPH + H+ (R00844, EC 1.1.1.94). Catalysed by glycerol-3-phosphate dehydrogenase (NAD(P)+): HW532_05700.
* sn-Glycerol 3-phosphate <=> Glycerone phosphate. sn-Glycerol 3-phosphate + FAD <=> Glycerone phosphate + FADH2 (R00848, EC 1.1.5.3). Catalysed by glycerol-3-phosphate dehydrogenase: glpD (HW532_09350), HW532_16435.
* sn-Glycerol 3-phosphate <=> 1-Acyl-sn-glycerol 3-phosphate. Acyl phosphate + sn-Glycerol 3-phosphate <=> 1-Acyl-sn-glycerol 3-phosphate + Orthophosphate (R12241, EC 2.3.1.275). Catalysed by acyl phosphate:glycerol-3-phosphate acyltransferase: plsY (HW532_02025).
* 1-Aminocyclopropane-1-carboxylate <=> 2-Oxobutanoate. 1-Aminocyclopropane-1-carboxylate + H2O <=> 2-Oxobutanoate + Ammonia (R00997, EC 3.5.99.7). Catalysed by 1-aminocyclopropane-1-carboxylate deaminase: HW532_02305.
* Taurocholate <=> Cholic acid. Taurocholate + H2O <=> Cholic acid + Taurine (R02797, EC 3.5.1.24). Catalysed by choloylglycine hydrolase: HW532_10045.
* Glycocholate <=> Cholic acid. Glycocholate + H2O <=> Cholic acid + Glycine (R05835, EC 3.5.1.24). Catalysed by choloylglycine hydrolase: HW532_10045.
* CDP-diacylglycerol <=> Phosphatidylglycerophosphate. CDP-diacylglycerol + sn-Glycerol 3-phosphate <=> CMP + Phosphatidylglycerophosphate (R01801, EC 2.7.8.5). Catalysed by CDP-diacylglycerol---glycerol-3-phosphate 3-phosphatidyltransferase: pgsA (HW532_17170).
* CDP-diacylglycerol + Phosphatidylglycerol <=> Cardiolipin. Phosphatidylglycerol + CDP-diacylglycerol <=> Cardiolipin + CMP (R02030, EC 2.7.8.41). Catalysed by cardiolipin synthase (CMP-forming): HW532_04940.
* D-Glucose 6-phosphate <=> D-Fructose 6-phosphate (R00771, EC 5.3.1.9). Catalysed by glucose-6-phosphate isomerase: HW532_20370.
* D-Ornithine <=> 5-Amino-2-oxopentanoic acid. D-Ornithine + 2-Oxo acid <=> 5-Amino-2-oxopentanoic acid + D-Amino acid (R02459, EC 2.6.1.21). Catalysed by D-alanine transaminase: HW532_11150, HW532_16145.
* Glutathione <=> Cys-Gly. Glutathione + H2O <=> Cys-Gly + L-Glutamate (R00494, EC 3.4.19.13). Catalysed by gamma-glutamyltranspeptidase / glutathione hydrolase: ggt (HW532_02915), ggt (HW532_05935), HW532_07400, ggt (HW532_10090), ggt (HW532_12895), HW532_13780, HW532_19330.
* Cys-Gly <=> Glycine + L-Cysteine. Cys-Gly + H2O <=> L-Cysteine + Glycine (R00899, EC 3.4.11.1, 3.4.11.2). Catalysed by leucyl aminopeptidase: HW532_14890, HW532_19630; aminopeptidase N: pepN (HW532_04085).
* Glutathione <=> (5-L-Glutamyl)-L-amino acid. Glutathione + L-Amino acid <=> Cys-Gly + (5-L-Glutamyl)-L-amino acid (R01262, EC 2.3.2.2). Catalysed by gamma-glutamyltranspeptidase / glutathione hydrolase: ggt, HW532_07400, HW532_13780, HW532_19330.
* Glutathione <=> R-S-Glutathione. RX + Glutathione <=> Halide + R-S-Glutathione (R03522, EC 2.5.1.18). Catalysed by glutathione S-transferase: HW532_02400, HW532_02925, HW532_03580, HW532_03825, HW532_07640, HW532_13035, HW532_15105, HW532_18180, HW532_18185, HW532_20520, HW532_21350.
* R-S-Glutathione <=> R-S-Cysteinylglycine. R-S-Glutathione + H2O <=> R-S-Cysteinylglycine + L-Glutamate (R03916, EC 2.3.2.2). Catalysed by gamma-glutamyltranspeptidase / glutathione hydrolase: ggt, HW532_07400, HW532_13780, HW532_19330.
* R-S-Cysteinylglycine <=> S-Substituted L-cysteine. R-S-Cysteinylglycine + H2O <=> S-Substituted L-cysteine + Glycine (R04951, EC 3.4.11.1, 3.4.11.2). Catalysed by leucyl aminopeptidase: HW532_14890, HW532_19630; aminopeptidase N: pepN.

Name of this pathway: Metabolic pathways - Kaustia mangrovi
KEGG pathway kmn01100
